mbry_add_from_modelseed_1 (xinlia/BuildGEM): Arginine and proline metabolism
Organism: Methylocystis bryophila
30 reactions.
The model file names no subsystems; reactions are grouped by the subsystem or pathway that their identifiers have in BiGG, VMH, KEGG or MetaCyc, so a group may be only a fragment of its pathway.

- N-Acetylornithine + 2-Oxoglutarate => L-Glutamate + 2-Acetamido-5-oxopentanoate in the cytosol. N2-Acetyl-L-ornithine:2-oxoglutarate aminotransferase (EC 2.6.1.11), no gene assigned.
- Acetyl-CoA + L-Glutamate => N-Acetyl-L-glutamate + CoA + H+ in the cytosol. Acetyl-CoA:L-glutamate N-acetyltransferase (EC 2.3.1.1), no gene assigned.
- ATP + N-Acetyl-L-glutamate => n-acetylglutamyl-phosphate + ADP in the cytosol. ATP:N-acetyl-L-glutamate 5-phosphotransferase (EC 2.7.2.8), no gene assigned.
- L-Glutamate + N-Acetylornithine <=> Ornithine + N-Acetyl-L-glutamate in the cytosol. N2-Acetyl-L-ornithine:L-glutamate N-acetyltransferase (EC 2.3.1.35), no gene assigned.
- Ornithine + Carbamoylphosphate => Citrulline + Phosphate + H+ in the cytosol. Carbamoyl-phosphate:L-ornithine carbamoyltransferase (EC 2.1.3.3), no gene assigned.
- 2-Oxoglutarate + Ornithine <=> L-Glutamate5-semialdehyde + L-Glutamate in the cytosol. L-Ornithine:2-oxo-acid aminotransferase (EC 2.6.1.13), no gene assigned.
- H2O + NAD + L-Glutamate5-semialdehyde <=> NADH + L-Glutamate + 2 H+ in the cytosol. L-Glutamate 5-semialdehyde:NAD+ oxidoreductase (EC 1.2.1.88, 1.5.1.12), no gene assigned.
- ATP + L-Glutamate => L-Glutamyl 5-phosphate + ADP in the cytosol. ATP:L-glutamate 5-phosphotransferase (EC 2.7.2.11), no gene assigned.
- NADP + Phosphate + L-Glutamate5-semialdehyde => NADPH + H+ + L-Glutamyl 5-phosphate in the cytosol. L-glutamate-5-semialdehyde:NADP+ 5-oxidoreductase (phosphorylating) (EC 1.2.1.41), no gene assigned.
- Ornithine + H+ => Putrescine + CO2 in the cytosol. L-ornithine carboxy-lyase (putrescine-forming) (EC 4.1.1.17), no gene assigned.
- 2-Acetamido-5-oxopentanoate + NADP + Phosphate => NADPH + H+ + n-acetylglutamyl-phosphate in the cytosol. N-acetyl-L-glutamate-5-semialdehyde:NADP+ 5-oxidoreductase (phosphrylating) (EC 1.2.1.38), no gene assigned.
- H2O + N-Acetylornithine => Acetate + Ornithine in the cytosol. N2-Acetyl-L-ornithine amidohydrolase (EC 3.5.1.14, 3.5.1.16), no gene assigned.
- N-Acetyl-L-citrulline + H2O => Acetate + Citrulline in the cytosol. N-acetyl-L-citrulline amidohydrolase (EC 3.5.1.16), no gene assigned.
- 4-Guanidinobutanamide + H2O => NH3 + 4-Guanidinobutanoate in the cytosol. 4-Guanidinobutanamide amidohydrolase (EC 3.5.1.4), no gene assigned.
- 4-Aminobutanal + H2O + NADP => NADPH + 2 H+ + GABA in the cytosol. 4-Aminobutyraldehyde:NAD+ oxidoreductase (EC 1.2.1.3), no gene assigned.
- GABA + L-Arginine => 4-Guanidinobutanoate + Ornithine in the cytosol. L-Arginine:4-aminobutanoate amidinotransferase (EC 2.1.4.1), no gene assigned.
- N-Acetylputrescine + H2O + O2 => N4-Acetylaminobutanal + NH3 + H2O2 in the cytosol. N-Acetylputrescine:oxygen oxidoreductase(deaminating)(flavin-containing) (EC 1.4.3.4), no gene assigned.
- H2O + NAD + N4-Acetylaminobutanal => 4-Acetamidobutanoate + NADH + 2 H+ in the cytosol. N4-Acetylaminobutanal:NAD+ oxidoreductase (EC 1.2.1.3), no gene assigned.
- Creatinine + H2O <=> Creatine in the cytosol. Creatinine amidohydrolase (EC 3.5.2.10), no gene assigned.
- L-Proline + NAD <=> NADH + 2 H+ + 1-Pyrroline-5-carboxylate in the cytosol. L-Proline:NAD+ 5-oxidoreductase (EC 1.5.1.2), no gene assigned.
- NADP + L-Proline <=> NADPH + 2 H+ + 1-Pyrroline-5-carboxylate in the cytosol. L-Proline:NADP+ 5-oxidoreductase (EC 1.5.1.2), no gene assigned.
- L-Proline + A => 1-Pyrroline-5-carboxylate + AH2 in the cytosol. L-proline:(acceptor) oxidoreductase (EC 1.5.99.8), no gene assigned.
- trans-4-Hydroxy-L-proline + NAD => 3-Hydroxy-L-1-pyrroline-5-carboxylate + NADH + 2 H+ in the cytosol. trans-4-Hydroxy-L-proline:NAD+ 5-oxidoreductase (EC 1.5.1.2), no gene assigned.
- 2 H2O + NAD + 3-Hydroxy-L-1-pyrroline-5-carboxylate => 4-Hydroxy-L-glutamate + NADH + H+ in the cytosol. L-1-Pyrroline-3-hydroxy-5-carboxylate:NAD+ oxidoreductase (EC 1.5.1.12), no gene assigned.
- NADH + 2 H+ + 4-Hydroxy-L-glutamate => L-4-Hydroxyglutamatesemialdehyde + H2O + NAD in the cytosol. L-erythro-4-Hydroxyglutamate:NAD+ oxidoreductase (EC 1.5.1.12, 1.5.99.8), no gene assigned.
- 2 H2O + NADP + 3-Hydroxy-L-1-pyrroline-5-carboxylate => NADPH + H+ + 4-Hydroxy-L-glutamate in the cytosol. L-1-Pyrroline-3-hydroxy-5-carboxylate:NADP+ oxidoreductase (EC 1.5.1.12), no gene assigned.
- (2S,4R)-2-amino-4-hydroxypentanedioate + 2-Oxoglutarate => (2R)-2-hydroxy-4-oxopentanedioate + L-Glutamate in the cytosol. L-erythro-4-Hydroxyglutamate:2-oxoglutarate aminotransferase (EC 2.6.1.1, 2.6.1.23), no gene assigned.
- H2O + NAD + 4-Aminobutanal => NADH + 2 H+ + GABA in the cytosol. 4-aminobutanal:NAD+ 1-oxidoreductase (EC 1.2.1.-, 1.2.1.19, 1.2.1.3), no gene assigned.
- FAD + L-Proline => H+ + FADH2 + 1-Pyrroline-5-carboxylate in the cytosol. Proline dehydrogenase (EC 1.5.99.8), no gene assigned.
- NADP + trans-4-Hydroxy-L-proline => NADPH + 2 H+ + 3-Hydroxy-L-1-pyrroline-5-carboxylate in the cytosol. trans-4-Hydroxy-L-proline:NADP+ 5-oxidoreductase (EC 1.5.1.2), no gene assigned.